A KEGG organism pathway
Organism: Bacillus sp. FJAT-18017 (Prokaryotes > Bacteria > Bacilli > Bacillus)
Derived from the reference map by orthology, which does not show that the pathway is active here.
Only part of this genome's gene assignments is listed here.

## Reactions
O-Phospho-L-homoserine => L-Threonine. O-Phospho-L-homoserine + H2O <=> L-Threonine + Orthophosphate (R01466, EC 4.2.3.1). Catalysed by threonine synthase: AM500_18515.
3-Phospho-D-glycerate <=> 3-Phosphonooxypyruvate. 3-Phospho-D-glycerate + NAD+ <=> 3-Phosphonooxypyruvate + NADH + H+ (R01513, EC 1.1.1.95). Catalysed by D-3-phosphoglycerate dehydrogenase / 2-oxoglutarate reductase: AM500_04960.

The pathway described above: Glycine, serine and threonine metabolism - Bacillus sp. FJAT-18017
KEGG pathway bacf00260
Class: Metabolism > Amino acid metabolism

Serine is derived from 3-phospho-D-glycerate, an intermediate of glycolysis, and glycine is derived from serine. Threonine is an essential amino acid, which animals cannot synthesize. In bacteria and plants, threonine is derived from aspartate.
